One subsystem of Path2Models BMID000000141996, a genome-scale metabolic model of Shewanella baltica (strain OS223): 22 reactions and 31 genes.
The model assigns no subsystems; reactions are grouped by the KEGG pathway of their KEGG reaction, so a group may be only a fragment of its pathway. Arrows are two-way because the pipeline did not curate directions.

- H(+) + CMP + 3-sn-phosphatidyl-L-serine <=> a CDP-diacylglycerol + L-serine in the intracellular. CDP-diacylglycerol:L-serine 3-phosphatidyltransferase (EC 2.7.8.8), encoded by Sbal223_2077 or Sbal223_3268 or MetaCyc_GJ6Y_2154_MONOMER or MetaCyc_GJ6Y_3375_MONOMER.
- H(+) + diphosphate(3-) + a CDP-diacylglycerol <=> H(+) + a 1,2-diacylglycerol-3-phosphate + CTP(3-) in the intracellular. CTP:phosphatidate cytidyltransferase (EC 2.7.7.41), encoded by Sbal223_2897 or MetaCyc_GJ6Y_2999_MONOMER.
- a 1,2-diacylglycerol-3-phosphate + CoA <=> 1-acyl-sn-glycerol 3-phosphate + acyl-CoA in the intracellular. acyl-CoA:1-acyl-sn-glycerol-3-phosphate 2-O-acyltransferase (EC 2.3.1.51), encoded by Sbal223_3739 or MetaCyc_GJ6Y_3854_MONOMER.
- CoA + 1-acyl-sn-glycerol 3-phosphate <=> acyl-CoA + sn-glycerol 3-phosphate(2-) in the intracellular. acyl-CoA:sn-glycerol-3-phosphate 1-O-acyltransferase (EC 2.3.1.15), encoded by Sbal223_2651 or Sbal223_3164 or Sbal223_4109 or MetaCyc_GJ6Y_2750_MONOMER or MetaCyc_GJ6Y_3267_MONOMER or MetaCyc_GJ6Y_4241_MONOMER.
- H2O + sn-glycero-3-phosphoethanolamine zwitterion <=> H(+) + ethanolamine + sn-glycerol 3-phosphate(2-) in the intracellular. sn-Glycero-3-phosphoethanolamine glycerophosphohydrolase (EC 3.1.4.2, 3.1.4.46), encoded by Sbal223_0091 or Sbal223_3585 or Sbal223_3722.
- ethanolamine + 3-sn-phosphatidyl-L-serine <=> sn-glycero-3-phosphoethanolamine zwitterion + L-serine in the intracellular. L-1-phosphatidylethanolamine:L-serine phosphatidyltransferase (EC 2.7.8.29), encoded by Sbal223_3719.
- H2O + sn-glycero-3-phosphoethanolamine zwitterion <=> H(+) + fatty acid anion + 1-acyl-sn-glycero-3-phosphoethanolamine in the intracellular. Phosphatidylethanolamine 2-acylhydrolase (EC 3.1.1.4), encoded by Sbal223_0952.
- H(+) + 2-acylglycerophosphocholine + fatty acid anion <=> H(+) + a 1,2-diacyl-sn-glycero-3-phosphocholine + H2O in the intracellular. Phosphatidylcholine 1-acylhydrolase (EC 3.1.1.32), encoded by Sbal223_0952 or MetaCyc_GJ6Y_975_MONOMER.
- H(+) + fatty acid anion + 1-acylglycerophosphocholine <=> H(+) + a 1,2-diacyl-sn-glycero-3-phosphocholine + H2O in the intracellular. Phosphatidylcholine 2-acylhydrolase (EC 3.1.1.4), encoded by Sbal223_0952.
- H2O + 3-sn-phosphatidyl-L-serine <=> 2-acyl-sn-glycero-3-phosphoserine + fatty acid anion in the intracellular. Phosphatidylserine 1-acylhydrolase (EC 3.1.1.32), encoded by Sbal223_0952.
- H2O + sn-glycero-3-phosphoethanolamine zwitterion <=> H(+) + fatty acid anion + 2-acyl-sn-glycero-3-phosphoethanolamine in the intracellular. Phosphatidylethanolamine 1-acylhydrolase (EC 3.1.1.32), encoded by Sbal223_0952 or MetaCyc_GJ6Y_975_MONOMER.
- H2O + 1-acyl-sn-glycero-3-phosphoethanolamine <=> H(+) + sn-glycero-3-phosphoethanolamine zwitterion + fatty acid anion in the intracellular. 1-Acyl-sn-glycero-3-phosphoethanolamine aldehydohydrolase (EC 3.1.1.5), encoded by Sbal223_4299.
- H2O + 2-acyl-sn-glycero-3-phosphoethanolamine <=> sn-glycero-3-phosphoethanolamine zwitterion + fatty acid anion in the intracellular. L-2-Lysophosphatidylethanolamine aldehydohydrolase (EC 3.1.1.5), encoded by Sbal223_4299.
- H2O + 2-acylglycerophosphocholine <=> H(+) + L-alpha-glycerophosphocholine + fatty acid anion in the intracellular. R02744 (EC 3.1.1.5), encoded by Sbal223_4299.
- H2O + 1-acylglycerophosphocholine <=> L-alpha-glycerophosphocholine + fatty acid anion in the intracellular. 1-Acyl-sn-glycero-3-phosphocholine acylhydrolase (EC 3.1.1.4, 3.1.1.5), encoded by Sbal223_4299.
- H2O + L-alpha-glycerophosphocholine <=> H(+) + sn-glycerol 3-phosphate(2-) + choline in the intracellular. sn-Glycero-3-phosphocholine glycerophosphohydrolase (EC 3.1.4.2, 3.1.4.46), encoded by Sbal223_0091 or Sbal223_3585 or Sbal223_3722.
- H(+) + NADH(2-) + glycerone phosphate <=> sn-glycerol 3-phosphate(2-) + NAD(+) in the intracellular. sn-Glycerol-3-phosphate:NAD+ 2-oxidoreductase (EC 1.1.1.261, 1.1.1.8, 1.1.1.94), encoded by Sbal223_0050.
- H(+) + NADPH + glycerone phosphate <=> NADP(+) + sn-glycerol 3-phosphate(2-) in the intracellular. sn-Glycerol-3-phosphate:NADP+ 2-oxidoreductase (EC 1.1.1.261, 1.1.1.94), encoded by Sbal223_0050 or MetaCyc_GJ6Y_54_MONOMER.
- H(+) + sn-glycerol 3-phosphate(2-) + FAD <=> H(+) + FADH2 + glycerone phosphate in the intracellular. sn-Glycerol-3-phosphate:(acceptor) 2-oxidoreductase (EC 1.1.5.3, 1.1.99.5), encoded by Sbal223_3425.
- H2O + 3-(3-sn-phosphatidyl)-sn-glycerol 1-phosphate <=> sn-glycerol 3-phosphate(2-) + phosphate in the intracellular. Phosphatidylglycerophosphate phosphohydrolase (EC 3.1.3.27), encoded by Sbal223_1217 or Sbal223_3920 or MetaCyc_GJ6Y_1249_MONOMER.
- H(+) + CMP + 3-(3-sn-phosphatidyl)-sn-glycerol 1-phosphate <=> a CDP-diacylglycerol + sn-glycerol 3-phosphate(2-) in the intracellular. CDP-diacylglycerol:sn-glycerol-3-phosphate 3-phosphatidyltransferase (EC 2.7.8.5), encoded by Sbal223_1784 or MetaCyc_GJ6Y_1856_MONOMER.
- H(+) + 3-sn-phosphatidyl-L-serine <=> CO(2) + sn-glycero-3-phosphoethanolamine zwitterion in the intracellular. Phsophatidyl-L-serine carboxy-lyase (EC 4.1.1.65), encoded by Sbal223_3719 or MetaCyc_GJ6Y_1497_MONOMER or MetaCyc_GJ6Y_3834_MONOMER.

Genes: Sbal223_2077, Sbal223_3268, MetaCyc_GJ6Y_2154_MONOMER, MetaCyc_GJ6Y_3375_MONOMER, Sbal223_3739, MetaCyc_GJ6Y_3854_MONOMER, Sbal223_2651, Sbal223_3164, Sbal223_4109, MetaCyc_GJ6Y_2750_MONOMER, MetaCyc_GJ6Y_3267_MONOMER, MetaCyc_GJ6Y_4241_MONOMER, Sbal223_0952, MetaCyc_GJ6Y_975_MONOMER, Sbal223_0091, Sbal223_3585, Sbal223_3722, Sbal223_0050, MetaCyc_GJ6Y_54_MONOMER, Sbal223_3425, Sbal223_1217, Sbal223_3920, MetaCyc_GJ6Y_1249_MONOMER, Sbal223_4299, Sbal223_2897, MetaCyc_GJ6Y_2999_MONOMER, Sbal223_3719, MetaCyc_GJ6Y_1497_MONOMER, MetaCyc_GJ6Y_3834_MONOMER, Sbal223_1784, MetaCyc_GJ6Y_1856_MONOMER

Subsystem: Glycerophospholipid metabolism